Model Exported from COBRA Toolbox (Chao-NNU/Botrytis-cinerea-model): Reactions with no subsystem (part 8 of 8)
Organism: an organism or community that the file does not name
1523 reactions and 904 genes.

1338. very-long-chain acyl-CoA dehydrogenase (1.3.8.8|1.3.8.7|1.3.8.9)
   (9Z,12Z,15Z)-alpha-linolenoyl-CoA + FAD(3-) + H+ -> (2E,9Z,12Z,15Z)-alpha-linolenoyl-CoA + FADH2(2-)  (mitochondrion)
   Genes: BCIN_05g00190

1339. enoyl-CoA hydratase (4.2.1.17|4.2.1.74), EC 1.1.1.35, 2.3.1.16
   (2E,9Z,12Z,15Z)-alpha-linolenoyl-CoA + H2O + 2 H+ -> (R)-3-hydroxy-(9Z,12Z,15Z)-alpha-Linolenoyl-CoA  (mitochondrion)
   Genes: BCIN_03g03940 or BCIN_12g00940 or BCIN_01g04960

1340. long-chain-fatty-acid:CoA ligase (AMP-forming) (6.2.1.3)
   (9Z)-myristoleate + ATP(4-) + coenzyme A(4-) -> (9Z)-tetradecenoyl-CoA + AMP(2-) + diphosphate(3-)  (mitochondrion)
   Genes: BCIN_04g00760 or BCIN_07g04170

1341. long-chain acyl-CoA dehydrogenase (1.3.8.8|1.3.8.7)
   (9Z)-tetradecenoyl-CoA + FAD(3-) -> (2E,9Z)-tetradecadienoyl-CoA + FADH2(2-) + H+  (mitochondrion)
   Genes: BCIN_16g03180

1342. enoyl-CoA hydratase (4.2.1.17|4.2.1.74), EC 1.1.1.35, 2.3.1.16
   (2E,9Z)-tetradecadienoyl-CoA + H2O -> (R)-3-hydroxy-(9Z)-tetradecenoyl-CoA  (mitochondrion)
   Genes: BCIN_03g03940 or BCIN_12g00940 or BCIN_01g04960

1343. 3-hydroxyacyl-CoA dehydrogenase (1.1.1.35|1.1.1.211), EC 2.3.1.16
   (R)-3-hydroxy-(9Z)-tetradecenoyl-CoA + NAD(1-) -> 3-oxo-(9Z)-tetradecenoyl-CoA + H+ + NADH(2-)  (mitochondrion)
   Genes: BCIN_03g03940 or BCIN_12g00940 or BCIN_01g04960

1344. 3-ketoacyl-CoA thiolase (2.3.1.16)
   3-oxo-(9Z)-tetradecenoyl-CoA + coenzyme A(4-) -> (7Z)-dodecenoyl-CoA + acetyl-CoA(4-)  (mitochondrion)
   Genes: BCIN_03g03940 or BCIN_12g00940 or BCIN_01g04960

1345. medium-chain acyl-CoA dehydrogenase (1.3.8.8|1.3.8.7)
   (7Z)-dodecenoyl-CoA + FAD(3-) -> (2E,7Z)-dodecadienoyl-CoA + FADH2(2-) + H+  (mitochondrion)
   Genes: BCIN_16g03180

1346. enoyl-CoA hydratase (4.2.1.17|4.2.1.74), EC 1.1.1.35, 2.3.1.16
   (2E,7Z)-dodecadienoyl-CoA + H2O -> (R)-3-hydroxy-(7Z)-dodecenoyl-CoA  (mitochondrion)
   Genes: BCIN_03g03940 or BCIN_12g00940 or BCIN_01g04960

1347. 3-hydroxyacyl-CoA dehydrogenase (1.1.1.35|1.1.1.211), EC 2.3.1.16
   (R)-3-hydroxy-(7Z)-dodecenoyl-CoA + NAD(1-) -> 3-oxo-(7Z)-dodecenoyl-CoA + H+ + NADH(2-)  (mitochondrion)
   Genes: BCIN_03g03940 or BCIN_12g00940 or BCIN_01g04960

1348. 3-ketoacyl-CoA thiolase (2.3.1.16)
   3-oxo-(7Z)-dodecenoyl-CoA + coenzyme A(4-) + 2 H+ -> (5Z)-decenoyl-CoA + acetyl-CoA(4-)  (mitochondrion)
   Genes: BCIN_03g03940 or BCIN_12g00940 or BCIN_01g04960

1349. medium-chain acyl-CoA dehydrogenase (1.3.8.8|1.3.8.7)
   (5Z)-decenoyl-CoA + FAD(3-) -> (2E,5Z)-decadienoyl-CoA + FADH2(2-) + H+  (mitochondrion)
   Genes: BCIN_16g03180

1350. enoyl-CoA hydratase (4.2.1.17|4.2.1.74), EC 1.1.1.35, 2.3.1.16
   (2E,5Z)-decadienoyl-CoA + H2O + 2 H+ -> (R)-3-hydroxy-(5Z)-decenoyl-CoA  (mitochondrion)
   Genes: BCIN_03g03940 or BCIN_12g00940 or BCIN_01g04960

1351. 3-hydroxypropionyl-CoA synthetase (6.2.1.-)
   3-hydroxypropionate + ATP(4-) + coenzyme A(4-) -> 3-hydroxypropanoyl-CoA(4-) + ADP(3-) + phosphate  (mitochondrion)

1352. (3.1.2.4)
   3-hydroxypropanoyl-CoA(4-) + H2O -> 3-hydroxypropionate + coenzyme A(4-) + H+  (mitochondrion)
   Genes: BCIN_08g03170

1353. CoA nucleotidohydrolase (3.6.1.-)
   coenzyme A(4-) + H2O -> 2 H+ + D-pantetheine 4'-phosphate(2-) + adenosine 3',5'-bismonophosphate(4-)  (mitochondrion)

1354. 3-ketoacyl-CoA thiolase (2.3.1.16)
   3-oxo-palmitoyl-CoA + coenzyme A(4-) -> acetyl-CoA(4-) + myristoyl-CoA(4-)  (mitochondrion)
   Genes: BCIN_03g03940 or BCIN_12g00940 or BCIN_01g04960

1355. long-chain acyl-CoA dehydrogenase (1.3.8.8|1.3.8.7)
   FAD(3-) + H+ + myristoyl-CoA(4-) -> (2E)-tetradecenoyl-CoA + FADH2(2-)  (mitochondrion)
   Genes: BCIN_16g03180

1356. enoyl-CoA hydratase (4.2.1.17|4.2.1.74), EC 1.1.1.35, 2.3.1.16
   (2E)-tetradecenoyl-CoA + H2O -> (S)-3-hydroxytetradecanoyl-CoA  (mitochondrion)
   Genes: BCIN_03g03940 or BCIN_12g00940 or BCIN_01g04960

1357. 3-hydroxyacyl-CoA dehydrogenase (1.1.1.35|1.1.1.211), EC 2.3.1.16
   (S)-3-hydroxytetradecanoyl-CoA + NAD(1-) -> 3-oxo-tetradecanoyl-CoA + H+ + NADH(2-)  (mitochondrion)
   Genes: BCIN_03g03940 or BCIN_12g00940 or BCIN_01g04960

1358. 3-ketoacyl-CoA thiolase (2.3.1.16)
   3-oxo-tetradecanoyl-CoA + coenzyme A(4-) + 2 H+ -> acetyl-CoA(4-) + dodecanoyl-CoA  (mitochondrion)
   Genes: BCIN_03g03940 or BCIN_12g00940 or BCIN_01g04960

1359. lauroyl-CoA:electron-transfer flavoprotein 2.3-oxidoreductase (1.3.8.7|1.3.8.8)
   dodecanoyl-CoA + FAD(3-) -> (2E)-dodecenoyl-CoA + FADH2(2-) + H+  (mitochondrion)
   Genes: BCIN_16g03180

1360. enoyl-CoA hydratase (4.2.1.17|4.2.1.74), EC 1.1.1.35, 2.3.1.16
   (2E)-dodecenoyl-CoA + H2O + 2 H+ -> (R)-3-hydroxy-lauroyl-CoA  (mitochondrion)
   Genes: BCIN_03g03940 or BCIN_12g00940 or BCIN_01g04960

1361. 3-hydroxyacyl-CoA dehydrogenase (1.1.1.35|1.1.1.211), EC 2.3.1.16
   (R)-3-hydroxy-lauroyl-CoA + NAD(1-) -> 3-oxo-lauroyl-CoA + H+ + NADH(2-)  (mitochondrion)
   Genes: BCIN_03g03940 or BCIN_12g00940 or BCIN_01g04960

1362. 3-ketoacyl-CoA thiolase (2.3.1.16)
   3-oxo-lauroyl-CoA + coenzyme A(4-) -> acetyl-CoA(4-) + decanoyl-CoA  (mitochondrion)
   Genes: BCIN_03g03940 or BCIN_12g00940 or BCIN_01g04960

1363. palmitoyl-CoA:electron-transfer flavoprotein 2.3-oxidoreductase (1.3.8.7|1.3.8.8|1.3.8.9)
   FAD(3-) + H+ + palmitoyl-CoA(4-) -> (2E)-hexadecenoyl-CoA + FADH2(2-)  (mitochondrion)
   Genes: BCIN_05g00190

1364. enoyl-CoA hydratase (4.2.1.17|4.2.1.74), EC 1.1.1.35, 2.3.1.16
   (2E)-hexadecenoyl-CoA + H2O -> (R)-3-hydroxy-palmitoyl-CoA  (mitochondrion)
   Genes: BCIN_03g03940 or BCIN_12g00940 or BCIN_01g04960

1365. 3-hydroxyacyl-CoA dehydrogenase (1.1.1.35|1.1.1.211), EC 2.3.1.16
   (R)-3-hydroxy-palmitoyl-CoA + NAD(1-) -> 3-oxo-palmitoyl-CoA + H+ + NADH(2-)  (mitochondrion)
   Genes: BCIN_03g03940 or BCIN_12g00940 or BCIN_01g04960

1366. primary alcohol:NAD+ oxidoreductase (1.1.1.1)
   2-Methylbutanal + H+ + NADPH(4-) -> 2-methylbutan-1-ol + NADP(3-)  (mitochondrion)
   Genes: BCIN_14g01070 or BCIN_13g05580 or BCIN_01g02880 or BCIN_01g02900

1367. Complex II (1.3.5.1), EC 1.3.5.4
   ubiquinone-6 + succinate(2-) -> fumarate(2-) + ubiquinol-6  (mitochondrion)
   Genes: BCIN_10g00780

1368. (S)-malate hydro-lyase (fumarate-forming) (4.2.1.2)
   fumarate(2-) + H2O -> (S)-malate  (mitochondrion)
   Genes: BCIN_09g03220

1369. succinyl-CoA:glycine C-succinyltransferase (decarboxylating) (2.3.1.37)
   glycine zwitterion + succinyl-CoA -> 5-amino-4-oxopentanoate + CO2 + coenzyme A(4-)  (mitochondrion)
   Genes: BCIN_10g03090

1370. CTP:phosphatidate cytidyltransferase (2.7.7.41)
   CTP(4-) + H+ + phosphatidate -> CDP-diacylglycerol(2-) + diphosphate(3-)  (mitochondrion)
   Genes: BCIN_12g02340

1371. CDP-diacylglycerol:sn-glycerol-3-phosphate 3-phosphatidyltransferase (2.7.8.5)
   CDP-diacylglycerol(2-) + sn-glycerol 3-phosphate(2-) -> CMP(2-) + H+ + 1-(3-sn-phosphatidyl)-sn-glycerol 3-phosphate  (mitochondrion)
   Genes: BCIN_11g05810

1372. ATP:CMP phosphotransferase (2.7.4.14|2.7.4.25)
   ATP(4-) + CMP(2-) -> ADP(3-) + CDP(3-)  (mitochondrion)
   Genes: BCIN_01g09550

1373. Phosphatidylglycerophosphate phosphohydrolase (3.1.3.27)
   H2O + 1-(3-sn-phosphatidyl)-sn-glycerol 3-phosphate -> phosphatidylglycerol(1-) + phosphate  (mitochondrion)
   Genes: BCIN_08g06610

1374. (2.7.8.-)
   CDP-diacylglycerol(2-) + phosphatidylglycerol(1-) -> cardiolipin(2-) + CMP(2-) + H+  (mitochondrion)

1375. artificial
   cardiolipin(2-) + 2 H+ -> 1.3746 cardiolipin 1 g (monounsaturated)  (mitochondrion)

1376. dTTP diphosphohydrolase (3.6.1.9)
   dTTP(4-) + H2O -> dTMP(2-) + H+ + diphosphate(3-)  (mitochondrion)
   Genes: BCIN_03g09290

1377. dGTP:uridine 5'-phosphotransferase (2.7.1.48)
   dGTP(4-) + uridine -> dGDP(3-) + H+ + UMP(2-)  (mitochondrion)
   Genes: BCIN_12g03720

1378. dUTP nucleotidohydrolase (3.6.1.9|3.6.1.19|3.6.1.23)
   dUTP(4-) + H2O -> dUMP(2-) + H+ + diphosphate(3-)  (mitochondrion)
   Genes: BCIN_12g01260

1379. dCTP:uridine 5'-phosphotransferase (2.7.1.48)
   dCTP(4-) + uridine -> dCDP(3-) + H+ + UMP(2-)  (mitochondrion)
   Genes: BCIN_12g03720

1380. dATP:uridine 5'-phosphotransferase (2.7.1.48)
   dATP(4-) + uridine -> dADP(3-) + H+ + UMP(2-)  (mitochondrion)
   Genes: BCIN_12g03720

1381. ITP:uridine 5'-phosphotransferase (2.7.1.48)
   ITP(4-) + uridine -> H+ + IDP(3-) + UMP(2-)  (mitochondrion)
   Genes: BCIN_12g03720

1382. ATP:nicotinamide-nucleotide adenylyltransferase (2.7.7.1|2.7.7.18)
   ATP(4-) + H+ + nicotinate D-ribonucleotide(2-) -> deamido-NAD(2-) + diphosphate(3-)  (mitochondrion)
   Genes: BCIN_15g03160

1383. Deamino-NAD+ nucleotidohydrolase (3.6.1.9)
   deamido-NAD(2-) + H2O -> AMP(2-) + 2 H+ + nicotinate D-ribonucleotide(2-)  (mitochondrion)
   Genes: BCIN_03g09290

1384. ATP:ethanolamine O-phosphotransferase (2.7.1.82)
   ATP(4-) + ethanolaminium(1+) -> ADP(3-) + O-phosphonatoethanaminium(1-) + H+  (mitochondrion)
   Genes: BCIN_09g06860

1385. ethanolamine-phosphate phosphate-lyase (deaminating acetaldehyde-forming) (4.2.3.2)
   O-phosphonatoethanaminium(1-) + H2O -> acetaldehyde + ammonium + phosphate  (mitochondrion)
   Genes: BCIN_05g03550 or BCIN_02g07640 or BCIN_09g02050 or BCIN_01g00800 or BCIN_01g07190 or BCIN_07g06780

1386. Phosphoethanolamine phosphohydrolase (3.1.3.75)
   O-phosphonatoethanaminium(1-) + H2O -> ethanolaminium(1+) + phosphate  (mitochondrion)
   Genes: BCIN_07g06060 or BCIN_04g03210

1387. ATP:adenylylsulfate 3'-phosphotransferase (2.7.1.25)
   5'-adenylyl sulfate(2-) + ATP(4-) -> ADP(3-) + H+ + 3'-phosphonato-5'-adenylyl sulfate(4-)  (mitochondrion)
   Genes: BCIN_11g00150

1388. 3'-phospho-5'-adenylyl sulfate 3'-phosphohydrolase (3.1.3.7)
   H2O + 3'-phosphonato-5'-adenylyl sulfate(4-) -> 5'-adenylyl sulfate(2-) + phosphate  (mitochondrion)
   Genes: BCIN_13g01730

1389. carbonate hydro-lyase (carbon-dioxide-forming) (4.2.1.1)
   CO2 + H2O <-> H+ + hydrogencarbonate  (cytosol)
   Genes: BCIN_01g07630 or BCIN_03g06520 or BCIN_04g06890 or BCIN_07g03220 or BCIN_05g00860

1390. (S)-3-hydroxy-3-methylglutaryl-CoA acetoacetate-lyase (acetyl-CoA-forming) (4.1.3.4)
   (S)-3-hydroxy-3-methylglutaryl-CoA -> acetoacetate + acetyl-CoA(4-)  (mitochondrion)
   Genes: BCIN_08g01510 or BCIN_04g04810

1391. isocitrate glyoxylate-lyase (succinate-forming) (4.1.3.1)
   isocitric acid -> glyoxylate + succinate(2-)  (cytosol)
   Genes: BCIN_13g04260

1392. Phsophatidyl-L-serine carboxy-lyase (4.1.1.65)
   H+ + 3-sn-phosphatidyl-L-serine(1-) -> CO2 + phosphatidylethanolamine zwitterion  (mitochondrion)
   Genes: BCIN_01g10150 or BCIN_10g03500 or BCIN_14g04550

1393. phosphatidylethanolamine 2-acylhydrolase (3.1.1.4)
   H2O + phosphatidylethanolamine zwitterion -> 1-acyl-sn-glycero-3-phosphoethanolamine + fatty acid  (mitochondrion)
   Genes: BCIN_01g08360

1394. 1-Acyl-sn-glycero-3-phosphoethanolamine aldehydohydrolase (3.1.1.5)
   1-acyl-sn-glycero-3-phosphoethanolamine + H2O -> fatty acid + sn-glycero-3-phosphoethanolamine zwitterion  (mitochondrion)
   Genes: BCIN_06g00590

1395. sn-Glycero-3-phosphoethanolamine glycerophosphohydrolase (3.1.4.2|3.1.4.46)
   sn-glycero-3-phosphoethanolamine zwitterion + H2O -> ethanolaminium(1+) + sn-glycerol 3-phosphate(2-) + H+  (mitochondrion)
   Genes: BCIN_13g01600

1396. 3-Sulfo-L-alanine carboxy-lyase (taurine-forming) (4.1.1.15)
   H+ + L-cysteate(1-) -> CO2 + taurine zwitterion  (cytosol)
   Genes: BCIN_09g05020 or BCIN_02g09190 or BCIN_03g01040

1397. phenylacrylic acid decarboxylase (4.1.1.102)
   H+ + vanillate -> CO2 + guaiacol  (cytosol)
   Genes: BCIN_15g05150

1398. phenylacrylic acid decarboxylase (4.1.1.102)
   trans-4-coumarate(1-) + H+ -> 4-vinylphenol + CO2  (cytosol)
   Genes: BCIN_15g05150

1399. gamma-Amino-gamma-cyanobutanoate aminohydrolase (3.5.5.1)
   gamma-amino-gamma-cyanobutanoate + 2 H2O -> L-glutamate + ammonium  (cytosol)
   Genes: BCIN_16g04670

1400. alpha-Aminopropiononitrile aminohydrolase (3.5.5.1)
   alpha-aminopropionitrile + 2 H2O + H+ -> L-alanine zwitterion + ammonium  (cytosol)
   Genes: BCIN_16g04670

1401. deoxycytidine aminohydrolase (3.5.4.5)
   2'-deoxycytidine + H2O + H+ -> 2'-deoxyuridine + ammonium  (cytosol)
   Genes: BCIN_15g00510

1402. Deoxyadenosine aminohydrolase (3.5.4.4)
   2'-deoxyadenosine + H2O + H+ -> 2'-deoxyinosine + ammonium  (cytosol)
   Genes: BCIN_02g03040 or BCIN_03g04890 or BCIN_14g01540

1403. Guanine aminohydrolase (3.5.4.3)
   guanine + H2O + H+ -> ammonium + 9H-xanthine  (cytosol)
   Genes: BCIN_01g00650 or BCIN_11g05740

1404. Agmatine amidinohydrolase (3.5.3.11)
   agmatinium(2+) + H2O -> putrescine + Urea  (cytosol)
   Genes: BCIN_14g01390 or BCIN_09g04320 or BCIN_13g00080

1405. (S)-allantoin amidohydrolase (3.5.2.5)
   H2O + allantoin -> allantoate + H+  (cytosol)
   Genes: BCIN_02g05740

1406. Formamide amidohydrolase (3.5.1.49)
   formamide + H2O -> formate + ammonium  (cytosol)
   Genes: BCIN_02g06860

1407. Indole-3-acetamide amidohydrolase (3.5.1.4)
   H2O + Indole-3-acetamide -> indole-3-acetate + ammonium  (cytosol)
   Genes: BCIN_12g02510 or BCIN_16g00470 or BCIN_05g07070 or BCIN_02g05730 or BCIN_03g00820 or BCIN_03g08640 or BCIN_06g01420 or BCIN_06g05170 or BCIN_09g03430 or BCIN_12g00040 or BCIN_12g04750 or BCIN_13g00590 or BCIN_13g02550 or BCIN_16g00300

1408. 2-phenylacetamide amidohydrolase (3.5.1.4)
   H2O + 2-phenylacetamide -> ammonium + phenylacetate  (cytosol)
   Genes: BCIN_12g02510 or BCIN_16g00470 or BCIN_05g07070

1409. Acetamide amidohydrolase (3.5.1.4)
   acetamide + H2O -> acetate + ammonium  (cytosol)
   Genes: BCIN_12g02510 or BCIN_16g00470 or BCIN_05g07070

1410. 10-Formyltetrahydrofolate amidohydrolase (3.5.1.10)
   10-formyltetrahydrofolate(2-) + H2O -> formate + H+ + (6S)-5,6,7,8-tetrahydrofolate  (cytosol)
   Genes: BCIN_05g06430

1411. xylanase (3.2.1.8)
   xylan + H2O -> D-xylose  (extracellular)
   Genes: BCIN_01g08210

1412. 1.3-D-Glucan glucanohydrolase (3.2.1.58)
   (1->3)-beta-D-glucan + H2O -> alpha-D-glucose  (extracellular)
   Genes: BCIN_06g00680

1413. cellulase (3.2.1.4)
   cellulose + H2O -> cellodextrin + 2 H+  (extracellular)
   Genes: BCIN_10g01270 or BCIN_08g02110 or BCIN_14g01690 or BCIN_16g03020 or BCIN_09g01110 or BCIN_13g02100 or BCIN_16g03950 or BCIN_14g01700 or BCIN_03g04010

1414. cellobiohydrolase (3.2.1.91)
   cellodextrin + H2O -> cellobiose  (extracellular)
   Genes: BCIN_13g02100

1415. Lactose galactohydrolase (3.2.1.23|3.2.1.108)
   H2O + alpha-lactose -> D-galactopyranose + alpha-D-glucose  (cytosol)
   Genes: BCIN_02g08960

1416. cellobiose glucosidase (3.2.1.21)
   cellobiose + H2O -> 2 alpha-D-glucose  (cytosol)
   Genes: BCIN_07g06700 or BCIN_10g02650 or BCIN_10g05630 or BCIN_03g08710 or BCIN_05g07270 or BCIN_06g04840 or BCIN_08g06830 or BCIN_09g02640 or BCIN_09g04850 or BCIN_09g05460 or BCIN_09g06990 or BCIN_10g05590 or BCIN_12g02830 or BCIN_14g00480 or BCIN_15g02440

1417. sucrose glucohydrolase (3.2.1.20|3.2.1.26|3.2.1.48|3.2.1.10)
   H2O + sucrose -> D-fructose + alpha-D-glucose  (extracellular)
   Genes: BCIN_11g06440 or BCIN_14g00650 or BCIN_10g05710

1418. Alpha-glucosidase, EC 3.2.1.20
   H2O + maltotriose -> alpha-D-glucose + maltose  (cytosol)
   Genes: BCIN_11g06440 or BCIN_14g00650 or BCIN_10g05710

1419. (3.2.1.21)
   H2O + maltose -> 2 alpha-D-glucose  (cytosol)
   Genes: BCIN_07g06700 or BCIN_10g02650 or BCIN_10g05630 or BCIN_03g08710 or BCIN_05g07270 or BCIN_06g04840 or BCIN_08g06830 or BCIN_09g02640 or BCIN_09g04850 or BCIN_09g05460 or BCIN_09g06990 or BCIN_10g05590 or BCIN_12g02830 or BCIN_14g00480 or BCIN_15g02440

1420. 1,4-alpha-D-Glucan maltohydrolase, EC 3.2.1.1, 3.2.1.2, 3.2.1.133
   starch <-> Dextrin + maltose  (cytosol)
   Genes: BCIN_02g01420 or BCIN_03g00540 or BCIN_03g05800 or BCIN_04g06250 or BCIN_08g02130 or BCIN_13g05110

1421. 1-(sn-glycero-3-phospho)-1D-myo-inositol glycerophosphohydrolase (3.1.4.44)
   1-(sn-glycero-3-O-phosphonato)-1D-myo-inositol + H2O -> sn-glycerol 3-phosphate(2-) + 2 H+ + myo-Inositol  (cytosol)
   Genes: BCIN_02g07820

1422. Sphingomyelin cholinephosphohydrolase (3.1.4.12)
   H2O + sphingomyelin 24 -> ceramide C (C24) + choline phosphate(1-)  (cytosol)
   Genes: BCIN_03g00290 or BCIN_03g04310 or BCIN_07g04350 or BCIN_03g08610

1423. Sphingomyelin cholinephosphohydrolase (3.1.4.12)
   H2O + sphingomyelin 26 -> ceramide C (C26) + choline phosphate(1-)  (cytosol)
   Genes: BCIN_03g00290 or BCIN_03g04310 or BCIN_07g04350 or BCIN_03g08610

1424. (3.1.3.68)
   D-fructofuranose 1-phosphate(2-) + H2O -> D-fructose + phosphate  (cytosol)
   Genes: BCIN_11g02240

1425. D-Mannitol-1-phosphate phosphohydrolase (3.1.3.22)
   H2O + D-mannitol 1-phosphate(2-) -> D-mannitol + phosphate  (cytosol)
   Genes: BCIN_11g03570

1426. riboflavin-5-phosphate phosphohydrolase (3.1.3.2), EC 3.1.3.102
   FMN(3-) + H2O -> phosphate + riboflavin(1-)  (extracellular)
   Genes: BCIN_04g02460 or BCIN_07g07080 or BCIN_10g03310 or BCIN_10g03770 or BCIN_15g03320 or BCIN_09g01200

1427. sterol estarase (3.1.1.13)
   H2O + zymosterol ester -> fatty acid + zymosterol  (lipid particle)
   Genes: BCIN_08g02730 or BCIN_01g08360

1428. cholesterol ester acylhydrolase (3.1.1.13)
   cholesterol ester + H2O -> cholesterol + fatty acid  (lipid particle)
   Genes: BCIN_08g02730

1429. sterol estarase (3.1.1.13)
   H2O + lanosteryl ester -> fatty acid + lanosterol  (lipid particle)
   Genes: BCIN_08g02730

1430. sterol estarase (3.1.1.13)
   fecosterol ester + H2O -> fatty acid + fecosterol  (lipid particle)
   Genes: BCIN_08g02730

1431. sterol estarase (3.1.1.13)
   ergosteryl ester + H2O -> ergosterol + fatty acid  (lipid particle)
   Genes: BCIN_08g02730

1432. sterol estarase (3.1.1.13)
   episterol ester + H2O -> 9xi-episterol + fatty acid  (lipid particle)
   Genes: BCIN_08g02730

1433. dethiobiotin:sulfur sulfurtransferase (2.8.1.6)
   2 S-adenosyl-L-methionine zwitterion + dethiobiotin(1-) + hydrogen sulfide -> biotinate + 2 5'-deoxyadenosine + 2 H+ + 2 L-methionine zwitterion  (mitochondrion)
   Genes: BCIN_12g02450

1434. L-3-amino-isobutanoate:2-oxoglutarate aminotransferase (2.6.1.22)
   L-glutamate + (S)-methylmalonate semialdehyde -> (S)-3-aminoisobutyric acid zwitterion + 2-oxoglutarate  (mitochondrion)
   Genes: BCIN_10g05230

1435. (2E.6E)-farnesyl-diphosphate:isopentenyl-diphosphate farnesyltranstransferase (adding 3 isopentenyl units) (2.5.1.83)
   2-trans,6-trans-farnesyl diphosphate(3-) + 3 isopentenyl diphosphate -> all-trans-hexaprenyl diphosphate + 3 diphosphate(3-)  (mitochondrion)
   Genes: BCIN_02g05540

1436. all-trans-hexaprenyl diphosphate:4-hydroxybenzoate hexaprenyltransferase (2.5.1.39)
   4-hydroxybenzoate + all-trans-hexaprenyl diphosphate -> 3-hexaprenyl-4-aminobenzoate + diphosphate(3-)  (mitochondrion)
   Genes: BCIN_05g03520 or BCIN_14g03530 or BCIN_17g00020

1437. (2.5.1.-)
   3,4-dihydroxybenzoate + all-trans-hexaprenyl diphosphate -> 3-hexaprenyl-4,5-dihydroxybenzoate + diphosphate(3-)  (mitochondrion)

1438. (2.5.1.-)
   H+ + all-trans-hexaprenyl diphosphate + vanillate -> 3-hexaprenyl-4-hydroxy-5-methoxybenzoate + diphosphate(3-)  (mitochondrion)

1439. acyl-[acyl-carrier-protein]:malonyl-[acyl-carrier-protein] C-acyltransferase (decarboxylating) (2.3.1.41), EC 2.3.1.85, 2.3.1.86, 2.3.1.179, 2.3.1.-
   H+ + malonyl-CoA(5-) + stearoyl-CoA(4-) -> 3-oxo-icosanoyl-CoA(4-) + CO2 + coenzyme A(4-)  (endoplasmic reticulum)
   Genes: BCIN_07g02570

1440. 3-hydroxyacyl-CoA dehydrogenase (1.1.1.35|1.1.1.211), EC 2.3.1.16
   3-oxo-icosanoyl-CoA(4-) + H+ + NADPH(4-) -> (R)-3-hydroxy-icosanoyl-CoA(4-) + NADP(3-)  (endoplasmic reticulum)
   Genes: BCIN_03g03940 or BCIN_12g00940 or BCIN_01g04960

1441. enoyl-CoA hydratase (4.2.1.17|4.2.1.74), EC 1.1.1.35, 2.3.1.16
   (R)-3-hydroxy-icosanoyl-CoA(4-) -> (2E)-icosenoyl-CoA + H2O  (endoplasmic reticulum)
   Genes: BCIN_03g03940 or BCIN_12g00940 or BCIN_01g04960

1442. (1.3.1.93)
   (2E)-icosenoyl-CoA + H+ + NADPH(4-) -> icosanoyl-CoA(4-) + NADP(3-)  (endoplasmic reticulum)
   Genes: BCIN_04g05010

1443. very-long-chain acyl-CoA:malonyl-CoA C-acyltransferase (decarboxylating) (2.3.1.199)
   icosanoyl-CoA(4-) + H+ + malonyl-CoA(5-) -> 3-oxo-docosanoyl-CoA(4-) + CO2 + coenzyme A(4-)  (endoplasmic reticulum)
   Genes: BCIN_03g05410

1444. 3-hydroxyacyl-CoA dehydrogenase (1.1.1.35|1.1.1.211), EC 2.3.1.16
   3-oxo-docosanoyl-CoA(4-) + H+ + NADPH(4-) -> (3S)-3-hydroxy-docosanoyl-CoA(4-) + NADP(3-)  (endoplasmic reticulum)
   Genes: BCIN_03g03940 or BCIN_12g00940 or BCIN_01g04960

1445. enoyl-CoA hydratase (4.2.1.17|4.2.1.74)
   (3S)-3-hydroxy-docosanoyl-CoA(4-) -> (2E)-docosenoyl-CoA + H2O  (endoplasmic reticulum)
   Genes: BCIN_03g05840

1446. (1.3.1.93)
   (2E)-docosenoyl-CoA + H+ + NADPH(4-) -> behenoyl-CoA(4-) + NADP(3-)  (endoplasmic reticulum)
   Genes: BCIN_04g05010

1447. very-long-chain acyl-CoA:malonyl-CoA C-acyltransferase (decarboxylating) (2.3.1.199)
   behenoyl-CoA(4-) + H+ + malonyl-CoA(5-) -> 3-oxo-tetracosanoyl-CoA + CO2 + coenzyme A(4-)  (endoplasmic reticulum)
   Genes: BCIN_03g05410

1448. 3-hydroxyacyl-CoA dehydrogenase (1.1.1.35|1.1.1.211), EC 2.3.1.16
   3-oxo-tetracosanoyl-CoA + H+ + NADPH(4-) -> (R)-3-hydroxy-tetracosanoyl-CoA + NADP(3-)  (endoplasmic reticulum)
   Genes: BCIN_03g03940 or BCIN_12g00940 or BCIN_01g04960

1449. enoyl-CoA hydratase (4.2.1.17|4.2.1.74)
   (R)-3-hydroxy-tetracosanoyl-CoA -> (2E)-tetracosenoyl-CoA + H2O  (endoplasmic reticulum)
   Genes: BCIN_03g05840

1450. (1.3.1.93)
   (2E)-tetracosenoyl-CoA + H+ + NADPH(4-) -> NADP(3-) + tetracosanoyl-CoA  (endoplasmic reticulum)
   Genes: BCIN_04g05010

1451. (1.1.1.270)
   H+ + NADPH(4-) + zymosterone <-> NADP(3-) + zymosterol  (endoplasmic reticulum)
   Genes: BCIN_03g05110

1452. sterol-4alpha-carboxylate 3-dehydrogenase (decarboxylating) (1.1.1.170)
   NADP(3-) + 4alpha-carboxy-5alpha-cholesta-8,24-dien-3beta-ol -> CO2 + H+ + NADPH(4-) + zymosterone  (endoplasmic reticulum)
   Genes: BCIN_08g02190

1453. squalene synthase (2.5.1.21)
   2 2-trans,6-trans-farnesyl diphosphate(3-) + H+ + NADPH(4-) -> NADP(3-) + 2 diphosphate(3-) + squalene  (endoplasmic reticulum)
   Genes: BCIN_06g02400

1454. sterol-4alpha-carboxylate 3-dehydrogenase (1.1.1.170)
   4beta-methylzymosterol-4alpha-carboxylate + NADP(3-) -> 3-dehydro-4alpha-methylzymosterol + CO2 + NADPH(4-)  (endoplasmic reticulum)
   Genes: BCIN_08g02190

1455. 4alpha-methylzymosterol:NADP+ 3-oxidoreductase (1.1.1.270)
   3-dehydro-4alpha-methylzymosterol + H+ + NADPH(4-) -> 4alpha-methylzymosterol + NADP(3-)  (endoplasmic reticulum)
   Genes: BCIN_03g05110

1456. 5.6.7.8-tetrahydrofolate:NADP+ oxidoreductase (1.5.1.3)
   folate(2-) + 2 H+ + 2 NADPH(4-) -> 2 NADP(3-) + (6S)-5,6,7,8-tetrahydrofolate  (endoplasmic reticulum)
   Genes: BCIN_15g03430

1457. S-aminomethyldihydrolipoylprotein:(6S)-tetrahydrofolate aminomethyltransferase (ammonia-forming) (2.1.2.10)
   S-aminomethyldihydrolipoamide + H+ + (6S)-5,6,7,8-tetrahydrofolate -> (R)-dihydrolipoamide + (6R)-5,10-methylenetetrahydrofolate(2-) + ammonium  (endoplasmic reticulum)
   Genes: BCIN_09g01330

1458. Dihydrolipoamide:NAD+ oxidoreductase (1.8.1.4)
   (R)-dihydrolipoamide + NAD(1-) <-> H+ + (R)-lipoamide + NADH(2-)  (endoplasmic reticulum)
   Genes: BCIN_02g06400

1459. glycine:lipoylprotein oxidoreductase (decarboxylating and acceptor-aminomethylating) (1.4.4.2)
   glycine zwitterion + (R)-lipoamide -> S-aminomethyldihydrolipoamide + CO2  (endoplasmic reticulum)
   Genes: BCIN_08g01460

1460. 5.6.7.8-tetrahydrofolate:NAD+ oxidoreductase (1.5.1.3)
   NAD(1-) + (6S)-5,6,7,8-tetrahydrofolate <-> dihydrofolate(2-) + H+ + NADH(2-)  (endoplasmic reticulum)
   Genes: BCIN_15g03430

1461. 5.6.7.8-tetrahydrofolate:NADP+ oxidoreductase (1.5.1.3)
   dihydrofolate(2-) + H+ + NADPH(4-) -> NADP(3-) + (6S)-5,6,7,8-tetrahydrofolate  (endoplasmic reticulum)
   Genes: BCIN_15g03430

1462. glycine cleavage system (1.4.4.2|1.8.1.4|2.1.2.10)
   glycine zwitterion + NAD(1-) + (6S)-5,6,7,8-tetrahydrofolate <-> CO2 + (6R)-5,10-methylenetetrahydrofolate(2-) + NADH(2-) + ammonium  (endoplasmic reticulum)
   Genes: BCIN_08g01460 or BCIN_02g06400 or BCIN_11g04890 or BCIN_03g07290

1463. dihydrofolate:NAD+ oxidoreductase (1.5.1.3)
   dihydrofolate(2-) + NAD(1-) <-> folate(2-) + H+ + NADH(2-)  (endoplasmic reticulum)
   Genes: BCIN_15g03430

1464. dihydrofolate:NADP+ oxidoreductase (1.5.1.3)
   folate(2-) + H+ + NADPH(4-) -> dihydrofolate(2-) + NADP(3-)  (endoplasmic reticulum)
   Genes: BCIN_15g03430

1465. D-Mannitol:NAD+ 2-oxidoreductase (1.1.1.67)
   D-mannitol + NAD(1-) <-> D-fructose + H+ + NADH(2-)  (endoplasmic reticulum)
   Genes: BCIN_10g01590

1466. D-Mannitol:NAD+ 2-oxidoreductase (1.1.1.11|1.1.1.67)
   D-fructose + H+ + NADPH(4-) -> D-mannitol + NADP(3-)  (endoplasmic reticulum)
   Genes: BCIN_10g01590

1467. L-quinate:NAD+ 3-oxidoreductase (1.1.1.24|1.1.1.282)
   NAD(1-) + (-)-quinate <-> 3-dehydroquinate + H+ + NADH(2-)  (endoplasmic reticulum)
   Genes: BCIN_06g00810

1468. L-quinate:NADP+ 3-oxidoreductase (1.1.1.282)
   3-dehydroquinate + H+ + NADPH(4-) -> NADP(3-) + (-)-quinate  (endoplasmic reticulum)
   Genes: BCIN_11g05830

1469. alcohol dehydrogenase (1.1.1.-)
   4-hydroxybenzaldehyde + H+ + NADH(2-) -> 4-hydroxybenzyl alcohol + NAD(1-)  (endoplasmic reticulum)

1470. (1.2.3.-)
   4-hydroxybenzyl alcohol + dioxygen -> 4-hydroxybenzaldehyde + hydrogen peroxide  (endoplasmic reticulum)

1471. L-glutamate:NAD+ oxidoreductase (deaminating) (1.4.1.2|1.4.1.3)
   L-glutamate + H2O + NAD(1-) -> 2-oxoglutarate + H+ + NADH(2-) + ammonium  (endoplasmic reticulum)
   Genes: BCIN_03g07670

1472. L-tyrosine:2-oxoglutarate aminotransferase (2.6.1.1|2.6.1.5|2.6.1.9|2.6.1.57)
   3-(4-hydroxyphenyl)pyruvate + L-glutamate <-> 2-oxoglutarate + L-tyrosine zwitterion  (endoplasmic reticulum)
   Genes: BCIN_12g05550 or BCIN_01g01410 or BCIN_04g03330

1473. L-Phenylalanine:2-oxoglutarate aminotransferase (2.6.1.1|2.6.1.5|2.6.1.9|2.6.1.57)
   L-glutamate + keto-phenylpyruvate <-> 2-oxoglutarate + L-phenylalanine zwitterion  (endoplasmic reticulum)
   Genes: BCIN_12g05550 or BCIN_01g01410 or BCIN_04g03330

1474. L-Aspartate:2-oxoglutarate aminotransferase (2.6.1.1)
   L-glutamate + oxaloacetate(2-) <-> 2-oxoglutarate + L-aspartate  (endoplasmic reticulum)
   Genes: BCIN_12g05550 or BCIN_01g01410 or BCIN_04g03330

1475. L-glutamate:NADP+ oxidoreductase (deaminating) (1.4.1.3|1.4.1.4|1.4.1.13)
   2-oxoglutarate + H+ + NADPH(4-) + ammonium -> L-glutamate + H2O + NADP(3-)  (endoplasmic reticulum)
   Genes: BCIN_16g04050

1476. L-Alanine:2-oxoglutarate aminotransferase (2.6.1.2)
   L-glutamate + pyruvate -> 2-oxoglutarate + L-alanine zwitterion  (endoplasmic reticulum)
   Genes: BCIN_13g01610

1477. L-amino-acid oxidase (1.4.3.2)
   L-alanine zwitterion + H2O + dioxygen -> hydrogen peroxide + ammonium + pyruvate  (endoplasmic reticulum)
   Genes: BCIN_14g00820

1478. L-Aspartic acid:oxygen oxidoreductase (deaminating) (1.4.3.2)
   L-aspartate + H2O + dioxygen -> hydrogen peroxide + ammonium + oxaloacetate(2-)  (endoplasmic reticulum)
   Genes: BCIN_14g00820

1479. L-Phenylalanine:oxygen oxidoreductase (deaminating) (1.4.3.2)
   H2O + dioxygen + L-phenylalanine zwitterion -> hydrogen peroxide + ammonium + keto-phenylpyruvate  (endoplasmic reticulum)
   Genes: BCIN_14g00820

1480. L-Tyrosine:oxygen oxidoreductase (deaminating) (1.4.3.2)
   H2O + dioxygen + L-tyrosine zwitterion -> 3-(4-hydroxyphenyl)pyruvate + hydrogen peroxide + ammonium  (endoplasmic reticulum)
   Genes: BCIN_14g00820

1481. (1.3.1.93)
   (2E)-hexacosenoyl-CoA + H+ + NADPH(4-) -> hexacosanoyl-CoA + NADP(3-)  (endoplasmic reticulum)
   Genes: BCIN_04g05010

1482. 4.4-dimethyl-5a-cholesta-8.24-dien-3b-ol:NADP+ D14-oxidoreductase (1.3.1.70)
   4,4-dimethyl-5alpha-cholesta-8,14,24-trien-3beta-ol + H+ + NADPH(4-) -> 14-demethyllanosterol + NADP(3-)  (endoplasmic reticulum)
   Genes: BCIN_10g05280

1483. 4alpha-methylsterol monooxygenase (1.14.18.9|1.14.13.72)
   4alpha-formyl-5alpha-cholesta-8,24-dien-3beta-ol + H+ + NADPH(4-) + dioxygen -> H2O + NADP(3-) + 4alpha-carboxy-5alpha-cholesta-8,24-dien-3beta-ol  (endoplasmic reticulum)
   Genes: BCIN_01g00350

1484. squalene.NADPH-hemoprotein:oxygen oxidoreductase (2.3-epoxidizing) (1.14.14.17)
   H+ + NADPH(4-) + dioxygen + squalene -> (S)-2,3-epoxysqualene + H2O + NADP(3-)  (endoplasmic reticulum)
   Genes: BCIN_01g00360 or BCIN_01g01850 or BCIN_01g11430 or BCIN_10g01170

1485. (S)-2.3-Epoxysqualene mutase (cyclizing. lanosterol-forming) (5.4.99.7)
   (S)-2,3-epoxysqualene -> lanosterol  (endoplasmic reticulum)
   Genes: BCIN_02g00670

1486. sterol O-acyltransferase (2.3.1.26)
   acyl-CoA + 2 H+ + lanosterol -> coenzyme A(4-) + lanosteryl ester  (endoplasmic reticulum)
   Genes: BCIN_10g05780

1487. (1.14.13.70)
   2 H+ + lanosterol + 3 NADPH(4-) + 3 dioxygen -> 4,4-dimethyl-5alpha-cholesta-8,14,24-trien-3beta-ol + formate + 4 H2O + 3 NADP(3-)  (endoplasmic reticulum)
   Genes: BCIN_01g02780

1488. 3-hydroxyacyl-CoA dehydrogenase (1.1.1.35|1.1.1.211), EC 2.3.1.16
   3-oxo-hexacosanoyl-CoA(4-) + H+ + NADPH(4-) -> (S)-3-hydroxyhexacosanoyl-CoA + NADP(3-)  (endoplasmic reticulum)
   Genes: BCIN_03g03940 or BCIN_12g00940 or BCIN_01g04960

1489. enoyl-CoA hydratase (4.2.1.17|4.2.1.74), EC 1.1.1.35, 2.3.1.16
   (S)-3-hydroxyhexacosanoyl-CoA -> (2E)-hexacosenoyl-CoA + H2O  (endoplasmic reticulum)
   Genes: BCIN_03g03940 or BCIN_12g00940 or BCIN_01g04960

1490. C3-sterol dehydrogenase (1.1.1.170)
   4alpha-formyl-4beta-methyl-5alpha-cholesta-8,24-dien-3beta-ol + NADPH(4-) + dioxygen -> 4beta-methylzymosterol-4alpha-carboxylate + H2O + NADP(3-)  (endoplasmic reticulum)
   Genes: BCIN_08g02190

1491. diphosphate phosphohydrolase (3.6.1.1)
   H2O + diphosphate(3-) -> H+ + 2 phosphate  (endoplasmic reticulum)
   Genes: BCIN_01g03000

1492. artificial
   2.59985 zymosterol -> zymosterol  (endoplasmic reticulum)

1493. sterol O-acyltransferase (2.3.1.26)
   acyl-CoA + 2 H+ + zymosterol -> coenzyme A(4-) + zymosterol ester  (endoplasmic reticulum)
   Genes: BCIN_04g01080 or BCIN_10g05780

1494. very-long-chain acyl-CoA:malonyl-CoA C-acyltransferase (decarboxylating) (2.3.1.199)
   H+ + malonyl-CoA(5-) + tetracosanoyl-CoA -> 3-oxo-hexacosanoyl-CoA(4-) + CO2 + coenzyme A(4-)  (endoplasmic reticulum)
   Genes: BCIN_03g05410

1495. sterol O-acyltransferase (2.3.1.26)
   acyl-CoA + fecosterol + 2 H+ -> coenzyme A(4-) + fecosterol ester  (endoplasmic reticulum)
   Genes: BCIN_10g05780

1496. sterol O-acyltransferase (2.3.1.26)
   acyl-CoA + ergosterol + 2 H+ -> coenzyme A(4-) + ergosteryl ester  (endoplasmic reticulum)
   Genes: BCIN_10g05780

1497. protoporphyrinogen-IX:oxygen oxidoreductase (1.3.3.4)
   3 dioxygen + protoporphyrinogen(2-) -> 3 hydrogen peroxide + protoporphyrin(2-)  (mitochondrion)
   Genes: BCIN_07g04830

1498. protoheme ferro-lyase (protoporphyrin-forming) (4.99.1.1)
   iron(2+) + protoporphyrin(2-) -> 2 H+ + ferroheme b  (mitochondrion)
   Genes: BCIN_09g01350

1499. Cytochrome c apocytochrome-c-lyase (4.4.1.17)
   ferroheme b <-> ferrocytochrome c  (mitochondrion)
   Genes: BCIN_01g03060 or BCIN_04g01900

1500. Complex IV - Ferrocytochrome-c:oxygen oxidoreductase (1.7.2.1|1.9.3.1), EC 7.1.1.9
   4 ferrocytochrome c + 8 H+ + dioxygen -> 4 ferricytochrome c + 2 H2O + 4 H+  (mitochondrion)
   Genes: BCIN_16g01640 or BCIN_13g02650 or BCIN_12g04660 or BCIN_07g05140 or BCIN_02g07150 or BCIN_15g00870 or BCIN_05g02910

1501. Complex III (7.1.1.8), EC 1.10.2.2
   2 ferricytochrome c + 4 H+ + ubiquinol-6 -> 2 ferrocytochrome c + 4 H+ + ubiquinone-6  (mitochondrion)
   Genes: BCIN_12g04650

1502. ferrocytochrome-c:hydrogen-peroxide oxidoreductase (1.11.1.5)
   2 ferrocytochrome c + hydrogen peroxide -> 2 ferricytochrome c + 2 H2O  (mitochondrion)
   Genes: BCIN_01g09360

1503. methanol:hydrogen-peroxide oxidoreductase (1.11.1.6|1.11.1.7|1.11.1.21)
   hydrogen peroxide + methanol -> formaldehyde + 2 H2O  (peroxisome)
   Genes: BCIN_07g04370 or BCIN_10g02710

1504. S-(hydroxymethyl)glutathione formaldehyde-lyase (glutathione-forming)(4.4.1.22)
   formaldehyde + reduced glutathione -> H+ + S-(hydroxymethyl)glutathione(1-)  (peroxisome)
   Genes: BCIN_09g00560

1505. hydrogen-peroxide:hydrogen-peroxide oxidoreductase (1.11.1.6|1.11.1.21)
   2 hydrogen peroxide -> 2 H2O + dioxygen  (peroxisome)
   Genes: BCIN_06g04520 or BCIN_01g05720 or BCIN_03g01920 or BCIN_05g00730 or BCIN_05g04580 or BCIN_06g01180 or BCIN_09g04400 or BCIN_11g06450

1506. D-alanine:oxygen oxidoreductase (deaminating) (1.4.3.3|1.4.3.19)
   D-alanine zwitterion + H2O + dioxygen -> hydrogen peroxide + ammonium + pyruvate  (peroxisome)
   Genes: BCIN_03g05150

1507. Methanol:oxygen oxidereductase (1.1.3.13)
   methanol + dioxygen -> formaldehyde + hydrogen peroxide  (peroxisome)
   Genes: BCIN_03g00640 or BCIN_07g03040

1508. hydrogen-peroxide:hydrogen-peroxide oxidoreductase (1.11.1.6|1.11.1.21)
   2 hydrogen peroxide -> 2 H2O + dioxygen  (endoplasmic reticulum)
   Genes: BCIN_06g04520 or BCIN_01g05720

1509. hydrogen-peroxide:hydrogen-peroxide oxidoreductase (1.11.1.6|1.11.1.21)
   2 hydrogen peroxide -> 2 H2O + dioxygen  (cytosol)
   Genes: BCIN_06g04520 or BCIN_01g05720

1510. Pyridoxamine:oxygen oxidoreductase (deaminating) (1.4.3.5)
   H2O + dioxygen + pyridoxaminium(1+) -> hydrogen peroxide + ammonium + pyridoxal  (cytosol)
   Genes: BCIN_12g03520 or BCIN_15g03530 or BCIN_07g06000

1511. D-alanine:oxygen oxidoreductase (deaminating) (1.4.3.3|1.4.3.19)
   D-alanine zwitterion + H2O + dioxygen -> hydrogen peroxide + ammonium + pyruvate  (cytosol)
   Genes: BCIN_03g05150

1512. primary-amine oxidase (1.4.3.21)
   trimethylenediaminium(2+) + H2O + dioxygen -> 3-aminopropanal + hydrogen peroxide + H+ + ammonium  (cytosol)
   Genes: BCIN_07g06120

1513. methylamine:oxygen oxidoreductase (deaminating) (copper-containing) (1.4.3.21)
   H2O + methylammonium + dioxygen -> formaldehyde + hydrogen peroxide + ammonium  (cytosol)
   Genes: BCIN_07g06120

1514. sarcosine:oxygen oxidoreductase (deaminating) (1.4.3.19)
   H2O + dioxygen + sarcosine zwitterion -> glyoxylate + hydrogen peroxide + methylammonium  (cytosol)
   Genes: BCIN_03g05150

1515. D-Aspartate:oxygen oxidoreductase (deaminating) (1.4.3.1|1.4.3.15)
   D-aspartate zwitterion + H2O + dioxygen -> hydrogen peroxide + ammonium + oxaloacetate(2-)  (cytosol)
   Genes: BCIN_10g02810

1516. (S)-lactate:oxygen 2-oxidoreductase (decarboxylating) (1.13.12.4)
   (S)-lactate + dioxygen -> acetate + CO2 + H2O  (cytosol)
   Genes: BCIN_01g02870

1517. pyridoxine:oxygen oxidoreductase (deaminating) (1.1.3.12|1.4.3.5)
   dioxygen + pyridoxine -> hydrogen peroxide + pyridoxal  (cytosol)
   Genes: BCIN_12g03520 or BCIN_15g03530 or BCIN_07g06000

1518. proline betaine degradation I, EC 1.14.13.247
   H+ + NADPH(4-) + dioxygen + L-proline betaine -> formaldehyde + H2O + NADP(3-) + N-methyl-L-proline  (cytosol)
   Genes: BCIN_04g03550

1519. Fe(II):oxygen oxidoreductase, EC 1.16.3.1
   4 iron(2+) + 4 H+ + dioxygen <-> 4 Fe3+ + 2 H2O  (cytosol)
   Genes: BCIN_04g05230

1520. ubiquinol:oxygen oxidoreductase (H+-transporting)(1.10.3.10|1.10.3.11), EC 7.1.1.3, 7.1.1.7
   dioxygen + 2 ubiquinol-6 -> 2 H2O + 2 ubiquinone-6  (mitochondrion)
   Genes: BCIN_03g06420

1521. D-ribulose 5-phosphate formate-lyase (L-3.4-dihydroxybutan-2-one 4-phosphate-forming) (4.1.99.12)
   D-ribulose 5-phosphate -> (2S)-2-hydroxy-3-oxobutyl phosphate(2-) + formate + H+  (cytosol)
   Genes: BCIN_07g05950

1522. alcohol dehydrogenase (isobutanol) (1.1.1.1)
   2-methylpropanal + H+ + NADPH(4-) -> isobutanol + NADP(3-)  (cytosol)
   Genes: BCIN_14g01070 or BCIN_13g05580 or BCIN_01g02880 or BCIN_01g02900

1523. primary alcohol:NAD+ oxidoreductase (1.1.1.1)
   2-Methylbutanal + H+ + NADPH(4-) -> 2-methylbutan-1-ol + NADP(3-)  (cytosol)
   Genes: BCIN_14g01070 or BCIN_13g05580 or BCIN_01g02880 or BCIN_01g02900